AGORA 1.03 Blastococcus massiliensis AP3: Histidine metabolism
Organism: Blastococcus massiliensis AP3
14 reactions and 20 genes.

- ATP + 5-Phospho-alpha-D-ribose 1-diphosphate => Diphosphate + 1-(5-Phosphoribosyl)-ATP in the cytosol. ATP phosphoribosyltransferase (EC 2.4.2.17), encoded by g.208017.CDS.620.
- Water + 1-(5-Phosphoribosyl)-ATP => proton + Diphosphate + 1-(5-Phosphoribosyl)-AMP in the cytosol. phosphoribosyl-ATP pyrophosphatase (EC 3.6.1.31), encoded by g.208017.CDS.873 and g.208017.CDS.910.
- Water + 1-(5-Phosphoribosyl)-AMP => 1-(5-Phosphoribosyl)-5-[(5-phosphoribosylamino)methylideneamino]imidazole-4-carboxamide in the cytosol. phosphoribosyl-AMP cyclohydrolase (EC 3.5.4.19), encoded by g.208017.CDS.910 and g.208017.CDS.873.
- 1-(5-Phosphoribosyl)-5-[(5-phosphoribosylamino)methylideneamino]imidazole-4-carboxamide <=> 5-[(5-phospho-1-deoxyribulos-1-ylamino)methylideneamino]-1-(5-phosphoribosyl)imidazole-4-carboxamide in the cytosol. 1-(5-phosphoribosyl)-5-[(5-phosphoribosylamino)methylideneamino)imidazole-4-carboxamide isomerase (EC 5.3.1.16), encoded by g.208017.CDS.658.
- L-glutamine + 5-[(5-phospho-1-deoxyribulos-1-ylamino)methylideneamino]-1-(5-phosphoribosyl)imidazole-4-carboxamide => 5-Amino-1-(5-Phospho-D-ribosyl)imidazole-4-carboxamide + D-erythro-1-(Imidazol-4-yl)glycerol 3-phosphate + L-glutamate(1-) + proton in the cytosol. Imidazole-glycerol-3-phosphate synthase (EC 2.4.2.-, 4.1.3.-, 4.3.2.), encoded by g.208017.CDS.764 and g.208017.CDS.425.
- D-erythro-1-(Imidazol-4-yl)glycerol 3-phosphate => Water + 3-(Imidazol-4-yl)-2-oxopropyl phosphate in the cytosol. imidazoleglycerol-phosphate dehydratase (EC 4.2.1.19), encoded by g.208017.CDS.233 or g.208017.CDS.1357.
- 2-Oxoglutarate + L-Histidinol phosphate <=> L-glutamate(1-) + 3-(Imidazol-4-yl)-2-oxopropyl phosphate in the cytosol. Histidinol-phosphate aminotransferase (EC 2.6.1.9), encoded by unknown gene and g.208017.CDS.676.
- N-Formimidoyl-L-glutamate + Water + proton => Formamide + L-glutamate(1-) in the cytosol. formimidoylglutamase (EC 3.5.3.8), encoded by g.208017.CDS.2561.
- Water + L-Histidinol phosphate => L-Histidinol + hydrogenphosphate in the cytosol. histidinol-phosphatase (EC 3.1.3.15), encoded by (g.208017.CDS.1654 or g.208017.CDS.1047) or (g.208017.CDS.1107 or g.208017.CDS.2789).
- Water + L-Histidinol + 2 Nicotinamide adenine dinucleotide => 3 proton + L-histidine + 2 Nicotinamide adenine dinucleotide - reduced in the cytosol. histidinol dehydrogenase (EC 1.1.1.23), encoded by g.208017.CDS.243.
- L-Histidinol + Nicotinamide adenine dinucleotide <=> proton + L-Histidinal + Nicotinamide adenine dinucleotide - reduced in the cytosol. L-histidinol:NAD+ oxidoreductase, encoded by g.208017.CDS.243 or g.208017.CDS.243.
- Water + L-Histidinal + Nicotinamide adenine dinucleotide => 2 proton + L-histidine + Nicotinamide adenine dinucleotide - reduced in the cytosol. L-histidinal:NAD+ oxidoreductase, encoded by g.208017.CDS.243 or g.208017.CDS.243.
- Water + imidazole-4-acetaldehyde + Nicotinamide adenine dinucleotide => 2 proton + imidazol-4-ylacetate + Nicotinamide adenine dinucleotide - reduced in the cytosol. Imidazole Acetaldeyde Dehydrogenase (EC 1.2.1.3), encoded by g.208017.CDS.3692 or g.208017.CDS.3508 or g.208017.CDS.1296.
- Water + Urocanate => 4-Imidazolone-5-propanoate in the cytosol. Urocanase (EC 4.2.1.49), encoded by g.208017.CDS.3375 or g.208017.CDS.490.